Erythranthe_guttata_SEED_model (dengxiao01/model_contorl): C4 photosynthetic carbon assimilation cycle, NADP-ME type
Organism: Erythranthe guttata
6 reactions.
The model file names no subsystems; reactions are grouped by the subsystem or pathway that their identifiers have in BiGG, VMH, KEGG or MetaCyc, so a group may be only a fragment of its pathway.

- Pyruvate [stroma_0] <-> Pyruvate [cytosol_0]. EX_pyr_e, encoded by unknown gene.
- Pyruvate [mitochondria_0] <-> Pyruvate [cytosol_0]. EX_pyr_e, encoded by unknown gene.
- Pyruvate [peroxisome_0] <-> Pyruvate [cytosol_0]. EX_pyr_e, encoded by unknown gene.
- L-Malate [stroma_0] <-> L-Malate [cytosol_0]. EX_mal_L_e, encoded by unknown gene.
- L-Malate [mitochondria_0] <-> L-Malate [cytosol_0]. EX_mal_L_e, encoded by unknown gene.
- L-Malate [peroxisome_0] <-> L-Malate [cytosol_0]. EX_mal_L_e, encoded by unknown gene.